Aminobenzoate degradation in Streptococcus pneumoniae serotype 4 (strain ATCC BAA-334 / TIGR4)
Subsystem of Path2Models BMID000000140443, a genome-scale metabolic model of Streptococcus pneumoniae serotype 4 (strain ATCC BAA-334 / TIGR4). It holds 4 reactions and 3 genes.
The model assigns no subsystems; reactions are grouped by the KEGG pathway of their KEGG reaction, so a group may be only a fragment of its pathway. Arrows are two-way because the pipeline did not curate directions.

reaction | equation | compartment | EC | gene rule | PMID
MNXR6332_i: 4-Nitrophenyl phosphate phosphohydrolase | H2O + 4-nitrophenyl phosphate <-> H(+) + 4-nitrophenolate + phosphate | intracellular | 3.1.3.1, 3.1.3.2, 3.1.3.41 | SP_1407 | -
MNXR59251_i: Benzoyl phosphate phosphohydrolase | H2O + Benzoyl phosphate <-> 2 H(+) + benzoate + phosphate | intracellular | 3.6.1.7 | SP_1974 | -
MNXR60528_i: R07833 | CoA + 3-hydroxy-5- oxohexanoyl-CoA <-> acetyl-CoA(4-) + (S)-3-hydroxybutanoyl-CoA(4-) | intracellular | 2.3.1.- | SP_1023 | -
MNXR1863_i: (S)-3-Hydroxybutanoyl-CoA hydro-lyase | H2O + crotonoyl-CoA(4-) <-> (S)-3-hydroxybutanoyl-CoA(4-) | intracellular | 4.2.1.-, 4.2.1.116, 4.2.1.17, 4.2.1.55 | - | -